699186.6 (emmamglass/Bacterial_Pathogens_GENRE_Database): Benzoate degradation
Organism: Enterococcus faecalis R712
8 reactions and 7 genes.
The model file names no subsystems; reactions are grouped by the subsystem or pathway that their identifiers have in BiGG, VMH, KEGG or MetaCyc, so a group may be only a fragment of its pathway.
Gene identifiers with a prefix, such as psuu:Psuf_018500, appear to be sequence matches in KEGG and can belong to other species.

reaction | equation | compartment | EC | gene rule | PMID
2,5-Dihydro-5-oxofuran-2-acetate lyase (decyclizing) | cis,cis-Muconate + H+ <=> (+)-Muconolactone | cytosol | 5.5.1.1 | psuu:Psuf_018500 | -
Catechol:oxygen 2,3-oxidoreductase(decyclizing) | Catechol + O2 => 2-Hydroxymuconic semialdehyde + H+ | cytosol | 1.13.11.2 | efi:OG1RF_10387 or efq:DR75_1299 | -
2,3-dihydroxybenzenesulfonate 2,3-dioxygenase | 3-Sulfocatechol + H2O + O2 => 2 H+ + Sulfite + 2-Hydroxymuconate | cytosol | 1.13.11.2 | efi:OG1RF_10387 or efq:DR75_1299 | -
4-oxalocrotonate tautomerase | 2-Hydroxymuconate <=> 4-Oxalocrotonate | cytosol | 5.3.2.-, 5.3.2.6 | efa:EF2859 | -
4-Carboxymuconolactone carboxy-lyase | 4-Carboxymuconolactone + H+ => CO2 + 3-oxoadipate-enol-lactone | cytosol | 4.1.1.44 | llj:LG36_0836 | -
4-Carboxymethylbut-3-en-4-olide enol-lactonohydrolase | 3-oxoadipate-enol-lactone + H2O <=> 3-Oxoadipate + H+ | cytosol | 3.1.1.24 | pre:PCA10_17250 | -
4-Carboxy-2-Hydroxymuconate Semialdehyde Hemiacetal:Nadp+ 2-Oxidoreductase | 2-Hydroxy-2-hydropyrone-4,6-dicarboxylate + NADP <=> 2-Pyrone-4,6-dicarboxylate + NADPH + H+ | cytosol | 1.1.1.312, 1.2.1.45 | aaw:AVL56_08855 | -
2-Hydroxy-2-hydropyrone-4,6-dicarboxylate:NAD+ 6-oxidoreductase | 2-Hydroxy-2-hydropyrone-4,6-dicarboxylate + NAD <=> NADH + H+ + 2-Pyrone-4,6-dicarboxylate | cytosol | 1.1.1.312, 1.2.1.45 | aaw:AVL56_08855 | -